One subsystem of 43771.9 (emmamglass/Bacterial_Pathogens_GENRE_Database), a genome-scale metabolic model of Corynebacterium urealyticum: 9 reactions and 7 genes.
The model file names no subsystems; reactions are grouped by the subsystem or pathway that their identifiers have in BiGG, VMH, KEGG or MetaCyc, so a group may be only a fragment of its pathway.
Identifiers like cur:cu0983 are KEGG genes, often of other species, which seem to stand in for this genome's matching genes.

reaction | equation | compartment | EC | gene rule | PMID
3,4-Dihydroxy-2-butanone 4-phosphate synthase | D-Ribulose5-phosphate => 3-4-dihydroxy-2-butanone4-phosphate + Formate + H+ | cytosol | 4.1.99.12 | cur:cu0983 | -
5-amino-6-(D-ribitylamino)uracil butanedionetransferase | 4--1-D-Ribitylamino-5-aminouracil + 3-4-dihydroxy-2-butanone4-phosphate => 2 H2O + Phosphate + H+ + 6-7-Dimethyl-8--1-D-ribityllumazine | cytosol | 2.5.1.78 | cur:cu0984 | -
6,7-Dimethyl-8-(1-D-ribityl)lumazine:6,7-dimethyl-8-(1-D-ribityl) | 2 6-7-Dimethyl-8--1-D-ribityllumazine + H+ => Riboflavin + 4--1-D-Ribitylamino-5-aminouracil | cytosol | 2.5.1.9 | cur:cu0982 | -
ATP:riboflavin 5'-phosphotransferase | ATP + Riboflavin <=> ADP + FMN | cytosol | 2.7.1.26 | cur:cu0857 or sbr:SY1_23010 | -
ATP:FMN adenylyltransferase | ATP + FMN => PPi + FAD | cytosol | 2.7.7.2 | cur:cu0857 or sbr:SY1_23010 | -
GTP 7,8-8,9-dihydrolase (diphosphate-forming) | 3 H2O + GTP => 2,5-Diamino-6-(5'-phosphoribosylamino)-4-pyrimidineone + PPi + Formate + 3 H+ | cytosol | 3.5.4.25 | cur:cu0983 | -
2,5-Diamino-6-hydroxy-4-(5-phosphoribosylamino)-pyrimidine 2-aminohydrolase | H2O + H+ + 2,5-Diamino-6-(5'-phosphoribosylamino)-4-pyrimidineone => 5-Amino-6--5-phosphoribosylaminouracil + NH3 | cytosol | 3.5.4.26 | cur:cu0981 | -
5-Amino-6-(5-Phosphoribitylamino)Uracil:Nadp+ 1'-Oxidoreductase | NADP + 5-Amino-6--5-phosphoribitylaminouracil <=> NADPH + H+ + 5-Amino-6--5-phosphoribosylaminouracil | cytosol | 1.1.1.193 | cur:cu0981 | -
5-amino-6-(5-phosphoribitylamino)uracil phosphatase | 5-Amino-6--5-phosphoribitylaminouracil + H2O => 4--1-D-Ribitylamino-5-aminouracil + Phosphate | cytosol | 3.1.3.-, 3.1.3.104 | thep:DYI95_000730 | -

Subsystem: Riboflavin metabolism